AUG25_reduced_model_CF_ZeLa_P4_Bio147 (LewisLabUCSD/iCHO3K): PYRIMIDINE METABOLISM
Organism: an organism or community that the file does not name
29 reactions and 32 genes.

- h2o + Uridine 5'-triphosphate → H+ + diphosphate + ump c9h11n2o9p in the extracellular space. Nucleoside triphosphate pyrophosphorylase (utp) (EC 3.6.1.8, 3.6.1.9), encoded by Itpa.
- 2 atp c10h12n5o13p3 + h2o + l-glutamine + bicarbonate → 2 H+ + l-glutamate(1-) + phosphate + 2 adp c10h12n5o10p2 + carbamoyl phosphate in the cytosol. carbamoyl-phosphate synthase (glutamine-hydrolysing) (EC 6.3.5.5), encoded by Cad.
- l-aspartate(1-) + carbamoyl phosphate ⇌ H+ + phosphate + n-carbamoyl-l-aspartate in the cytosol. aspartate carbamoyltransferase (reversible), encoded by Cad.
- h2o + (s)-dihydroorotate; (s)-4,5-dihydroorotate ⇌ H+ + n-carbamoyl-l-aspartate in the cytosol. dihydroorotase (EC 3.5.2.3), encoded by Cad.
- H+ + h2o + cytosine → ammonium + uracil in the cytosol. Cytosine deaminase (EC 3.5.4.1), no gene assigned.
- NADP+ + 5,6-dihydrouracil ⇌ H+ + NADPH + uracil in the cytosol. Dihydrouracil Dehydrogenase (NADP) (EC 1.3.1.2), encoded by Dpyd.
- 5-phospho-alpha-d-ribose 1-diphosphate + uracil → diphosphate + ump c9h11n2o9p in the cytosol. Uracil Phosphoribosyltransferase, encoded by Uprt.
- h2o + ump c9h11n2o9p → phosphate + uridine in the cytosol. 5'-nucleotidase (UMP) (EC 3.1.3.5), encoded by Nt5c3a or Nt5c or Nt5c2.
- atp c10h12n5o13p3 + uridine → H+ + adp c10h12n5o10p2 + ump c9h11n2o9p in the cytosol. uridine kinase (ATP:Uridine) (EC 2.7.1.213, 2.7.1.48), encoded by Uck1 or Uck2 or Uckl1.
- gtp c10h12n5o14p3 + uridine → H+ + gdp c10h12n5o11p2 + ump c9h11n2o9p in the cytosol. Uridine Kinase (EC 2.7.1.48), encoded by Uck1 or Uck2 or Uckl1.
- atp c10h12n5o13p3 + h2o + l-glutamine + Uridine 5'-triphosphate → 2 H+ + l-glutamate(1-) + phosphate + adp c10h12n5o10p2 + ctp c9h12n3o14p3 in the cytosol. CTP synthase (glutamine) (EC 6.3.4.2), encoded by Ctps2 or Ctps1.
- ubiquinone-10 [mitochondrion] + (s)-dihydroorotate; (s)-4,5-dihydroorotate [cytosol] → ubiquinol-10 [mitochondrion] + orotate c5h3n2o4 [cytosol]. dihydoorotic acid dehydrogenase (quinone10), encoded by Dhodh.
- diphosphate + orotidine 5'-phosphate ⇌ 5-phospho-alpha-d-ribose 1-diphosphate + orotate c5h3n2o4 in the cytosol. orotate phosphoribosyltransferase (EC 2.4.2.10), encoded by Umps.
- h2o + 5,6-dihydrouracil → H+ + n-carbamoyl-beta-alanine in the cytosol. dihydropyrimidinase (5,6-dihydrouracil) (EC 3.5.2.2), encoded by Dpys or Dpysl3 or Dpysl2.
- 2 H+ + h2o + n-carbamoyl-beta-alanine → ammonium + co2 + beta-alanine in the cytosol. b-ureidopropionase (EC 3.5.1.6), encoded by Upb1.
- atp c10h12n5o13p3 + dtmp c10h13n2o8p → adp c10h12n5o10p2 + dtdp c10h13n2o11p2 in the mitochondrion. dTMP kinase in mitochondria (EC 2.7.4.12, 2.7.4.13, 2.7.4.9), encoded by Dtymk.
- h2o + dump c9h11n2o8p → phosphate + deoxyuridine in the cytosol. 5'-nucleotidase (dUMP) (EC 3.1.3.5, 3.1.3.89), encoded by Nt5c3a or Nt5c3b or Nt5c or Nt5c2.
- h2o + ump c9h11n2o9p → phosphate + uridine in the lysosome. 5'-nucleotidase (UMP), lysosome (EC 3.1.3.5), encoded by Acp2 or Acp3 or Acp6 or Acp5.
- h2o + DCMP → phosphate + 2'-deoxycytidine in the lysosome. 5'-nucleotidase (dCMP), lysosomal (EC 3.1.3.5, 3.1.3.89), encoded by Acp2 or Acp3 or Acp6 or Acp5.
- h2o + cmp c9h12n3o8p → phosphate + cytidine in the cytosol. 5'-nucleotidase (CMP) (EC 3.1.3.5, 3.1.3.91), encoded by Nt5c3a or Nt5c2 or Nt5c1a or Nt5c or Nt5e or Nt5c1b.
- h2o + dtmp c10h13n2o8p → phosphate + thymidine c10h14n2o5 in the cytosol. 5'-nucleotidase (dTMP) (EC 3.1.3.35, 3.1.3.5, 3.1.3.89), encoded by Nt5c3a or Nt5c or Nt5c2 or Nt5c1a or Nt5e or Nt5c1b.
- h2o + dtmp c10h13n2o8p → phosphate + thymidine c10h14n2o5 in the lysosome. 5'-nucleotidase (dTMP), lysosomal (EC 3.1.3.35, 3.1.3.5, 3.1.3.89), encoded by Acp2 or Acp3 or Acp6 or Acp5.
- H+ + orotidine 5'-phosphate → co2 + ump c9h11n2o9p in the cytosol. orotidine-5'-phosphate decarboxylase (EC 4.1.1.23), encoded by Umps.
- datp c10h12n5o12p3 + DTMP ⇌ dtdp c10h13n2o11p2 + dadp c10h12n5o9p2 in the nucleus. RE0452, no gene assigned.
- datp c10h12n5o12p3 + dtdp c10h13n2o11p2 ⇌ dttp c10h13n2o14p3 + dadp c10h12n5o9p2 in the nucleus. RE0453, encoded by LOC100765914 or LOC100765627.
- dgtp c10h12n5o13p3 + deoxyuridine → H+ + dgdp c10h12n5o10p2 + dump c9h11n2o8p in the mitochondrion. RE1530, encoded by Tk2.
- H+ + phosphoenolpyruvate + dtdp c10h13n2o11p2 → pyruvate + dttp c10h13n2o14p3 in the cytosol. RE2954, encoded by Pkm.
- atp c10h12n5o13p3 + deoxycytidine → H+ + adp c10h12n5o10p2 + dcmp c9h12n3o7p in the cytosol. ATP:deoxycitidine 5-phosphotransferase Pyrimidine metabolism EC:2.7.1.74, encoded by Tk2.
- h2o + dcmp c9h12n3o7p → phosphate + deoxycytidine in the cytosol. 5'-nucleotidase (dCMP) (EC 3.1.3.5, 3.1.3.89), encoded by Nt5c1b or Nt5c or Guca1a or Nt5c1a or Nt5c3a or Nt5e.

Genes: Itpa, Cad, Ctps2, Ctps1, Tk2, Dhodh, Dpys, Dpysl3, Dpysl2, Dtymk, Dpyd, Uprt, Nt5c3a, Nt5c3b, Nt5c, Nt5c2, Acp2, Acp3, Acp6, Acp5, Nt5c1b, Guca1a, Nt5c1a, Nt5e, Umps, LOC100765914, LOC100765627, Pkm, Upb1, Uck1, Uck2, Uckl1